Pathway: Histidine metabolism - Sphingomonas sp. FARSPH
KEGG pathway sphf00340
Organism: Sphingomonas sp. FARSPH (Prokaryotes > Bacteria > Alphaproteobacteria > Sphingomonas)
Derived from the reference map by orthology, which does not show that the pathway is active here.
Class: Metabolism > Amino acid metabolism

Histidine biosynthesis, PRPP => histidine (module M00026, partly present)
1. 5-Phospho-alpha-D-ribose 1-diphosphate <=> 1-(5-Phospho-D-ribosyl)-ATP. 1-(5-Phospho-D-ribosyl)-ATP + Diphosphate <=> ATP + 5-Phospho-alpha-D-ribose 1-diphosphate (R01071, EC 2.4.2.17). Catalysed by ATP phosphoribosyltransferase regulatory subunit: DM480_09260.
2. 1-(5-Phospho-D-ribosyl)-ATP => Phosphoribosyl-AMP. 1-(5-Phospho-D-ribosyl)-ATP + H2O <=> Phosphoribosyl-AMP + Diphosphate (R04035, EC 3.6.1.31). Catalysed by phosphoribosyl-ATP pyrophosphohydrolase: DM480_10265.
3. Phosphoribosyl-AMP => 5-(5-Phospho-D-ribosylaminoformimino)-1-(5-phosphoribosyl)-imidazole-4-carboxamide. Phosphoribosyl-AMP + H2O <=> 5-(5-Phospho-D-ribosylaminoformimino)-1-(5-phosphoribosyl)-imidazole-4-carboxamide (R04037, EC 3.5.4.19). Catalysed by phosphoribosyl-AMP cyclohydrolase: DM480_13950.
4. 5-(5-Phospho-D-ribosylaminoformimino)-1-(5-phosphoribosyl)-imidazole-4-carboxamide <=> N-(5'-Phospho-D-1'-ribulosylformimino)-5-amino-1-(5''-phospho-D-ribosyl)-4-imidazolecarboxamide (R04640, EC 5.3.1.16). Catalysed by phosphoribosylformimino-5-aminoimidazole carboxamide ribotide isomerase: hisA (DM480_10275).
5. N-(5'-Phospho-D-1'-ribulosylformimino)-5-amino-1-(5''-phospho-D-ribosyl)-4-imidazolecarboxamide => D-erythro-1-(Imidazol-4-yl)glycerol 3-phosphate. N-(5'-Phospho-D-1'-ribulosylformimino)-5-amino-1-(5''-phospho-D-ribosyl)-4-imidazolecarboxamide + L-Glutamine <=> D-erythro-1-(Imidazol-4-yl)glycerol 3-phosphate + 1-(5'-Phosphoribosyl)-5-amino-4-imidazolecarboxamide + L-Glutamate (R04558, EC 4.3.2.10). Catalysed by imidazole glycerol-phosphate synthase subunit HisF: DM480_10270; imidazole glycerol-phosphate synthase subunit HisH: DM480_10280.
6. D-erythro-1-(Imidazol-4-yl)glycerol 3-phosphate => 3-(Imidazol-4-yl)-2-oxopropyl phosphate. D-erythro-1-(Imidazol-4-yl)glycerol 3-phosphate <=> 3-(Imidazol-4-yl)-2-oxopropyl phosphate + H2O (R03457, EC 4.2.1.19). Catalysed by imidazoleglycerol-phosphate dehydratase: DM480_10290.
7. 3-(Imidazol-4-yl)-2-oxopropyl phosphate <=> L-Histidinol phosphate. L-Histidinol phosphate + 2-Oxoglutarate <=> 3-(Imidazol-4-yl)-2-oxopropyl phosphate + L-Glutamate (R03243, EC 2.6.1.9). Catalysed by histidinol-phosphate aminotransferase: DM480_06315.
8. L-Histidinol phosphate => L-Histidinol. L-Histidinol phosphate + H2O <=> L-Histidinol + Orthophosphate (R03013, EC 3.1.3.15). Catalysed by histidinol-phosphatase: DM480_07485.
9. L-Histidinol => L-Histidinal. L-Histidinol + NAD+ <=> L-Histidinal + NADH + H+ (R03012, EC 1.1.1.23). Catalysed by histidinol dehydrogenase: hisD (DM480_05735).
10. L-Histidinal => L-Histidine. L-Histidinal + H2O + NAD+ <=> L-Histidine + NADH + H+ (R01163, EC 1.1.1.23). Catalysed by histidinol dehydrogenase: hisD.

Further reactions
* L-Glutamate + L-Cysteine => gamma-L-Glutamyl-L-cysteine. ATP + L-Glutamate + L-Cysteine <=> ADP + Orthophosphate + gamma-L-Glutamyl-L-cysteine (R00894, EC 6.3.2.2). Catalysed by glutamate---cysteine ligase: DM480_11335.
* L-Histidine => Hercynine. L-Histidine + 3 S-Adenosyl-L-methionine + H+ <=> Hercynine + 3 S-Adenosyl-L-homocysteine (R01169, EC 2.1.1.44). Catalysed by L-histidine Nalpha-methyltransferase: egtD (DM480_05990).
* Imidazole-4-acetaldehyde => Imidazole-4-acetate. Imidazole-4-acetaldehyde + NAD+ + H2O <=> Imidazole-4-acetate + NADH + H+ (R04065, EC 1.2.1.3). Catalysed by aldehyde dehydrogenase (NAD+): DM480_12270.
* N-Methylhistamine => Methylimidazole acetaldehyde. N-Methylhistamine + H2O + Oxygen <=> Methylimidazole acetaldehyde + Ammonia + Hydrogen peroxide (R04674, EC 1.4.3.4). Catalysed by monoamine oxidase: DM480_00785, DM480_04820.
